Vibrio parahaemolyticus RIMD 2210633 (ModelSEED/ProjectNotebooks): Peptidoglycan biosynthesis
Organism: Vibrio parahaemolyticus RIMD 2210633
6 reactions and 4 genes.
The model file names no subsystems; reactions are grouped by the subsystem or pathway that their identifiers have in BiGG, VMH, KEGG or MetaCyc, so a group may be only a fragment of its pathway.

- Bactoprenyl diphosphate + H2O => Phosphate + Undecaprenylphosphate + H+ in the cytosol. Undecaprenyl-diphosphate phosphohydrolase (EC 3.6.1.27), encoded by peg_413.
- UDP-N-acetylmuramoyl-L-alanyl-D-glutamyl-6-carboxy-L-lysyl-D-alanyl- D-alanine + Undecaprenylphosphate <=> UMP + Undecaprenyl-diphospho-N-acetylmuramoyl-L-alanyl-D-glutamyl-meso-2-6-diaminopimeloyl-D-alanyl-D-alanine in the cytosol. UDPMurAc(oyl-L-Ala-D-gamma-Glu-L-Lys-D-Ala-D-Ala):undecaprenyl- (EC 2.7.8.13), encoded by peg_457.
- UDPMurAc(oyl-L-Ala-D-gamma-Glu-L-Lys-D-Ala-D-Ala) + Undecaprenylphosphate <=> MurAc(oyl-L-Ala-D-gamma-Glu-L-Lys-D-Ala-D-Ala)-diphospho- undecaprenol + UMP in the cytosol. UDPMurAc(oyl-L-Ala-D-gamma-Glu-L-Lys-D-Ala-D-Ala):undecaprenyl- (EC 2.7.8.13), encoded by peg_457.
- UDP-N-acetylglucosamine + MurAc(oyl-L-Ala-D-gamma-Glu-L-Lys-D-Ala-D-Ala)-diphospho- undecaprenol <=> UDP + Undecaprenyl-diphospho-N-acetylmuramoyl-(N-acetylglucosamine)-L-alanyl-gamma-D-glutamyl-L-lysyl-D-alanyl-D-alanine in the cytosol. UDP-N-acetylglucosamine-N-acetylmuramyl-(pentapeptide)pyrophosphoryl-undecaprenol N-acetylglucosamine transferase (EC 2.4.1.227), encoded by peg_460.
- ATP + Undecaprenyl-diphospho-N-acetylmuramoyl-(N-acetylglucosamine)-L-alanyl-gamma-D-glutamyl-L-lysyl-D-alanyl-D-alanine + NH3 => Phosphate + ADP + Undecaprenyl-diphospho-N-acetylmuramoyl-(N-acetylglucosamine)-L-alanyl-D-isoglutaminyl-L-lysyl-D-alanyl-D-alanine + H+ in the cytosol. Undecaprenyl-diphospho-N-acetylmuramoyl-(N-acetylglucosamine)- (EC 6.3.5.-), encoded by peg_121.
- UDP-N-acetylglucosamine + Undecaprenyl-diphospho-N-acetylmuramoyl-L-alanyl-D-glutamyl-meso-2-6-diaminopimeloyl-D-alanyl-D-alanine <=> Undecaprenyl-diphospho-N-acetylmuramoyl--N-acetylglucosamine-L-ala-D-glu-meso-2-6-diaminopimeloyl-D-ala-D-ala + UDP in the cytosol. UDP-N-acetylglucosamine-N-acetylmuramyl-(pentapeptide)pyrophosphoryl-undecaprenol N-acetylglucosamine transferase (EC 2.4.1.227), encoded by peg_460.